AGORA2 Lactobacillus ruminis DSM 20403 NBRC 102161: Ubiquinone and other terpenoid-quinone biosynthesis
Organism: Lactobacillus ruminis DSM 20403 NBRC 102161
15 reactions and 2 genes.
Reactions are grouped by the subsystem they have in other AGORA2 strains.

1. Chorismate pyruvate lyase, EC 4.1.3.40
   chorismate => 4-hydroxybenzoate + Pyruvate  (cytoplasm)

2. Hydroxybenzoate octaprenyltransferase, EC 2.5.1.39
   4-hydroxybenzoate + all-trans-Octaprenyl diphosphate => 3-Octaprenyl-4-hydroxybenzoate + Diphosphate  (cytoplasm)

3. Octaprenyl-hydroxybenzoate decarboxylase, EC 4.1.1.-
   3-Octaprenyl-4-hydroxybenzoate + H+ => 2-Octaprenylphenol + CO2  (cytoplasm)

4. R04987, EC 1.14.13.-
   2-Octaprenylphenol + H+ + NADPH + O2 => 2-Octaprenyl-6-hydroxyphenol + H2O + NADP+  (cytoplasm)
   Genes: LRU01S_RS05455

5. 2-octaprenyl-6-hydroxyphenol methylase, EC 2.1.1.222, 2.1.1.64
   2-Octaprenyl-6-hydroxyphenol + S-Adenosyl-L-methionine => 2-Octaprenyl-6-methoxyphenol + S-Adenosyl-L-homocysteine + H+  (cytoplasm)

6. 2-octaprenyl-6-methoxyphenol hydroxylase (anaerobic), EC 1.14.13.-
   2-Octaprenyl-6-methoxyphenol + 2 ATP + 3 H2O + NAD+ => 2-Octaprenyl-6-methoxy-1,4-benzoquinol + 2 ADP + 3 H+ + NADH + 2 phosphate  (cytoplasm)

7. 2-Octaprenyl-6-methoxy-benzoquinol methylase, EC 2.1.1.201
   2-Octaprenyl-6-methoxy-1,4-benzoquinol + S-Adenosyl-L-methionine => 2-Octaprenyl-3-methyl-6-methoxy- 1,4-benzoquinol + S-Adenosyl-L-homocysteine + H+  (cytoplasm)

8. 2-Octaprenyl-3-methyl-6-methoxy-1,4-benzoquinol hydroxylase (anaerobic), EC 1.14.13.-
   2-Octaprenyl-3-methyl-6-methoxy- 1,4-benzoquinol + 2 ATP + 3 H2O + NAD+ => 2-Octaprenyl-3-methyl-5-hydroxy-6-methoxy-1,4-benzoquinol + 2 ADP + 3 H+ + NADH + 2 phosphate  (cytoplasm)

9. 3-Dimethylubiquinonol 3-methyltransferase, EC 2.1.1.64
   2-Octaprenyl-3-methyl-5-hydroxy-6-methoxy-1,4-benzoquinol + S-Adenosyl-L-methionine => S-Adenosyl-L-homocysteine + H+ + Ubiquinol-8  (cytoplasm)

10. S-adenosylmethione:2-demthylmenaquinone methyltransferase (menaquinone 7), reversed, EC 2.1.1.163
   S-Adenosyl-L-homocysteine + H+ + Menaquinone 7 => 2-Demethylmenaquinone 7 + S-Adenosyl-L-methionine  (cytoplasm)

11. 1,4-dihydroxy-2-naphthoate polyprenyltransferase, EC 2.5.1.74
   2-Demethylmenaquinone 7 + CO2 + NADH + Diphosphate => 1,4-Dihydroxy-2-naphthoate + all-trans-Heptaprenyl diphosphate + NAD+  (cytoplasm)

12. 1,4-dihydroxy-2-naphthoate octaprenyltransferase, EC 2.5.1.74
   1,4-Dihydroxy-2-naphthoate + H+ + all-trans-Octaprenyl diphosphate => 2-Demethylmenaquinol 8 + CO2 + Diphosphate  (cytoplasm)

13. S-adenosylmethione:2-demthylmenaquinole methyltransferase (menaquinone 8), EC 2.1.1.163
   2-Demethylmenaquinol 8 + S-Adenosyl-L-methionine => S-Adenosyl-L-homocysteine + H+ + Menaquinol 8  (cytoplasm)

14. 2-Octaprenylphenol hydroxylase (anaerobic)
   2-Octaprenylphenol + 2 ATP + 3 H2O + NAD+ => 2-Octaprenyl-6-hydroxyphenol + 2 ADP + 3 H+ + NADH + 2 phosphate  (cytoplasm)

15. 2-succinyl-5-enolpyruvyl-6-hydroxy-3-cyclohexene-1-carboxylic-acid synthase, EC 2.2.1.9
   2-Oxoglutarate + H+ + Isochorismate => 2-Succinyl-5-enolpyruvyl-6-hydroxy-3-cyclohexene-1-carboxylate + CO2  (cytoplasm)
   Genes: LRU01S_RS05910